Citrate cycle (TCA cycle) - Shinella sp. XGS7
KEGG pathway shin00020
Organism: Shinella sp. XGS7 (Prokaryotes > Bacteria > Alphaproteobacteria > Shinella)
Derived from the reference map by orthology, which does not show that the pathway is active here.
Only part of this genome's gene assignments is listed here.
Class: Metabolism > Carbohydrate metabolism

## Citrate cycle, second carbon oxidation, 2-oxoglutarate => oxaloacetate (module M00011, complete in this genome)
(1) 2-Oxoglutarate + Enzyme N6-(lipoyl)lysine => [Dihydrolipoyllysine-residue succinyltransferase] S-succinyldihydrolipoyllysine. Reaction R00621 then R03316 or R01700.
(2) [Dihydrolipoyllysine-residue succinyltransferase] S-succinyldihydrolipoyllysine <=> Succinyl-CoA + Enzyme N6-(dihydrolipoyl)lysine. Succinyl-CoA + Enzyme N6-(dihydrolipoyl)lysine <=> CoA + [Dihydrolipoyllysine-residue succinyltransferase] S-succinyldihydrolipoyllysine (R02570, EC 2.3.1.61). Catalysed by 2-oxoglutarate dehydrogenase E2 component (dihydrolipoamide succinyltransferase): odhB (LHJ69_20630).
(3) Enzyme N6-(dihydrolipoyl)lysine <=> Enzyme N6-(lipoyl)lysine. Enzyme N6-(dihydrolipoyl)lysine + NAD+ <=> Enzyme N6-(lipoyl)lysine + NADH + H+ (R07618, EC 1.8.1.4). Catalysed by dihydrolipoyl dehydrogenase: lpdA (LHJ69_10860), lpdA (LHJ69_20625).
(4) Succinyl-CoA <=> Succinate. ATP + Succinate + CoA <=> ADP + Orthophosphate + Succinyl-CoA (R00405, EC 6.2.1.5). Catalysed by succinyl-CoA synthetase alpha subunit: sucD (LHJ69_02820); succinyl-CoA synthetase beta subunit: sucC (LHJ69_02825).
(5) Succinate <=> Fumarate. Quinone + Succinate <=> Hydroquinone + Fumarate (R02164, EC 1.3.5.1). Catalysed by succinate dehydrogenase flavoprotein subunit: sdhA (LHJ69_15455); succinate dehydrogenase cytochrome b subunit: sdhC (LHJ69_15445); succinate dehydrogenase membrane anchor subunit: sdhD (LHJ69_15450).
(6) Fumarate <=> (S)-Malate. Reaction R01082.
(7) (S)-Malate => Oxaloacetate. Reaction R00342 or R00361.

## Pyruvate oxidation, pyruvate => acetyl-CoA (module M00307, complete in this genome)
(1) Pyruvate + Thiamin diphosphate => 2-(alpha-Hydroxyethyl)thiamine diphosphate. Pyruvate + Thiamin diphosphate <=> 2-(alpha-Hydroxyethyl)thiamine diphosphate + CO2 (R00014, EC 1.2.4.1). Catalysed by pyruvate dehydrogenase E1 component: aceE (LHJ69_10850).
(2) 2-(alpha-Hydroxyethyl)thiamine diphosphate + Enzyme N6-(lipoyl)lysine <=> [Dihydrolipoyllysine-residue acetyltransferase] S-acetyldihydrolipoyllysine + Thiamin diphosphate (R03270, EC 1.2.4.1). Catalysed by pyruvate dehydrogenase E1 component: aceE.
(3) [Dihydrolipoyllysine-residue acetyltransferase] S-acetyldihydrolipoyllysine <=> Acetyl-CoA + Enzyme N6-(dihydrolipoyl)lysine. Acetyl-CoA + Enzyme N6-(dihydrolipoyl)lysine <=> CoA + [Dihydrolipoyllysine-residue acetyltransferase] S-acetyldihydrolipoyllysine (R02569, EC 2.3.1.12). Catalysed by pyruvate dehydrogenase E2 component (dihydrolipoyllysine-residue acetyltransferase): aceF (LHJ69_10855).
  Alternative to steps 1-3: Pyruvate => Acetyl-CoA. Pyruvate + CoA + NAD+ <=> Acetyl-CoA + CO2 + NADH + H+ (R00209, EC 1.2.1.104). Catalysed by pyruvate dehydrogenase E1 component: aceE; dihydrolipoyl dehydrogenase: lpdA; pyruvate dehydrogenase E2 component (dihydrolipoyllysine-residue acetyltransferase): aceF.
(4) Enzyme N6-(dihydrolipoyl)lysine <=> Enzyme N6-(lipoyl)lysine. Reaction R07618 (lpdA), as in step 3 of module M00011.

## Citrate cycle, first carbon oxidation, oxaloacetate => 2-oxoglutarate (module M00010, complete in this genome)
(1) Oxaloacetate + Acetyl-CoA <=> Citrate. Citrate + CoA <=> Acetyl-CoA + H2O + Oxaloacetate (R00351, EC 2.3.3.1, 2.3.3.5). Catalysed by citrate synthase: gltA (LHJ69_15470); 2-methylcitrate synthase: prpC (LHJ69_08595).
(2) Citrate <=> Isocitrate. Citrate <=> cis-Aconitate + H2O (R01325, EC 4.2.1.3). Catalysed by aconitate hydratase 2 / 2-methylisocitrate dehydratase: acnB (LHJ69_15410); aconitate hydratase A / 2-methylisocitrate dehydratase: acnA (LHJ69_13780). Then: Isocitrate <=> cis-Aconitate + H2O (R01900, EC 4.2.1.3). Catalysed by aconitate hydratase 2 / 2-methylisocitrate dehydratase: acnB; aconitate hydratase A / 2-methylisocitrate dehydratase: acnA. Alternatively: Citrate <=> Isocitrate (R01324, EC 4.2.1.3). Catalysed by aconitate hydratase 2 / 2-methylisocitrate dehydratase: acnB; aconitate hydratase A / 2-methylisocitrate dehydratase: acnA.
(3) Isocitrate => 2-Oxoglutarate. Reaction R01899 then R00268 or R00267 or R00709.

## Modules complete in this genome
  Citrate cycle, first carbon oxidation, oxaloacetate => 2-oxoglutarate (M00010)
  Citrate cycle, second carbon oxidation, 2-oxoglutarate => oxaloacetate (M00011)
  Gluconeogenesis, oxaloacetate => fructose-6P (M00003)
  Pyruvate oxidation, pyruvate => acetyl-CoA (M00307)
  Methylcitrate cycle (M00982)
